Unassigned in Mobiluncus mulieris ATCC 35243
Subsystem of AGORA2 Mobiluncus mulieris ATCC 35243, a genome-scale metabolic model of Mobiluncus mulieris ATCC 35243, version 2.01. It holds 3 reactions and 2 genes.
Reactions are grouped by the subsystem they have in other AGORA2 strains.

1. ATP:(R)-Glycerate 3-Phosphotransferase Ec:2.7.1.31 (r0339)
   ATP + D-glycerate -> 3-Phospho-D-glycerate + ADP + H+  (cytoplasm)
   Genes: HMPREF0577_RS03725
   MetaNetX MNXR2756

2. Isocitrate:NADP+ Oxidoreductase (Decarboxylating) Ec:1.1.1.42 (r0422)
   Isocitrate + NADP+ <-> oxalatosuccinate(3-) + H+ + NADPH  (cytoplasm)
   Genes: HMPREF0577_RS05545
   KEGG R01899; MetaNetX MNXR105340

3. Oxalosuccinate:NADP+ Oxidoreductase (Decarboxylating) Ec:1.1.1.42 (r0082)
   oxalatosuccinate(3-) + H+ -> 2-Oxoglutarate + CO2  (cytoplasm)
   Genes: HMPREF0577_RS05545
   KEGG R00268; MetaNetX MNXR105305

Genes: HMPREF0577_RS05545, HMPREF0577_RS03725